Organism: Rattus norvegicus
Category: Metabolic

Summary:
A triglyceride (TG, triacylglycerol, TAG, or triacylglyceride) is an ester derived from glycerol and three fatty acids. Triglycerides are the main constituents of body fat in humans and other animals, as well as vegetable fat. They are also present in the blood to enable the bidirectional transference of adipose fat and blood glucose from the liver, and are a major component of human skin oils (Wikipedia). De novo biosynthesis of triglycerides is also known as the phosphatidic acid pathway, and it is mainly associated with the liver and adipose tissue. All membrane-localized enzymes are coloured dark green in the image. First, dihydroxyacetone phosphate (or glycerone phosphate) from glycolysis is used by the cytosolic enzyme glycerol-3-phosphate dehydrogenase [NAD(+)] to synthesize sn-glycerol 3-phosphate. Second, the mitochondrial outer membrane enzyme glycerol-3-phosphate acyltransferase esterifies an acyl-group to the sn-1 position of sn-glycerol 3-phosphate to form 1-acyl-sn-glycerol 3-phosphate (lysophosphatidic acid or LPA). The next three steps are localized to the endoplasmic reticulum membrane. The enzyme 1-acyl-sn-glycerol-3-phosphate acyltransferase converts LPA into phosphatidic acid (1,2-diacyl-sn-glycerol 3-phosphate) by esterifying an acyl-group to the sn-2 position of the glycerol backbone. Next, magnesium-dependent phosphatidate phosphatase catalyzes the conversion of phosphatidic acid into diacylglycerol. Last, the enzyme diacylglycerol O-acyltransferase synthesizes triacylglycerol from diacylglycerol and a fatty acyl-CoA.

Reactions:
1. NADH + Dihydroxyacetone phosphate + Hydrogen Ion => NAD + Glycerol 3-phosphate; catalyst: Glycerol-3-phosphate dehydrogenase [NAD(+)], cytoplasmic (Gpd1l)
2. Palmityl-CoA + Glycerol 3-phosphate => Coenzyme A + LPA(16:0/0:0); catalyst: Glycerol-3-phosphate acyltransferase 2, mitochondrial (Gpat2)
3. Transport: LPA(16:0/0:0) [Mitochondrial Outer Membrane] => LPA(16:0/0:0) [Endoplasmic Reticulum Membrane]
4. Clupanodonoyl-CoA + LPA(16:0/0:0) => Coenzyme A + PA(16:0/22:5(7Z,10Z,13Z,16Z,19Z)); catalyst: 1-acylglycerol-3-phosphate O-acyltransferase 1
5. PA(16:0/22:5(7Z,10Z,13Z,16Z,19Z)) + Water => DG(16:0/22:5(7Z,10Z,13Z,16Z,19Z)/0:0) + Phosphate; catalyst: Lipin 2
6. Clupanodonoyl-CoA + DG(16:0/22:5(7Z,10Z,13Z,16Z,19Z)/0:0) => Coenzyme A + TG(16:0/22:5(7Z,10Z,13Z,16Z,19Z)/22:5(7Z,10Z,13Z,16Z,19Z)); catalyst: Diacylglycerol O-acyltransferase (Dgat1)

Linked pathways:
Glycolysis via Dihydroxyacetone phosphate

Proteins:
Glycerol-3-phosphate dehydrogenase [NAD(+)] (Gpd1l, D3ZAP9); Glycerol-3-phosphate acyltransferase 2, mitochondrial (Gpat2, D3ZI76); 1-acylglycerol-3-phosphate O-acyltransferase 1; Lipin 2; Diacylglycerol O-acyltransferase 1 (Dgat1, Q9ERM3)

Metabolites:
Clupanodonoyl-CoA; Coenzyme A; DG(16:0/22:5(7Z,10Z,13Z,16Z,19Z)/0:0); Dihydroxyacetone phosphate; Glycerol 3-phosphate; Hydrogen Ion; LPA(16:0/0:0); NAD; NADH; PA(16:0/22:5(7Z,10Z,13Z,16Z,19Z)); Palmityl-CoA; Phosphate; TG(16:0/22:5(7Z,10Z,13Z,16Z,19Z)/22:5(7Z,10Z,13Z,16Z,19Z)); Water

Pathway: De Novo Triacylglycerol Biosynthesis TG(16:0/22:5(7Z,10Z,13Z,16Z,19Z)/22:5(7Z,10Z,13Z,16Z,19Z)) (SMP0089475, PW090495)